KT2440-Final (SBRG/Pseudomonas_putida_GEMs): Cell Envelope Biosynthesis
Organism: Pseudomonas putida KT2440
104 reactions and 46 genes.
The model file names no subsystems; reactions are grouped by the subsystem or pathway that their identifiers have in BiGG, VMH, KEGG or MetaCyc, so a group may be only a fragment of its pathway.

1. 3 oxoacyl acyl carrier protein reductase n C40, EC 1.1.1.100
   Acetoacetyl-ACP + H+ + Nicotinamide adenine dinucleotide phosphate - reduced ⇌ (3R)-3-Hydroxyacyl-[acyl-carrier protein] + Nicotinamide adenine dinucleotide phosphate  (cytosol)
   Genes: fabG

2. 3 hydroxyacyl acyl carrier protein dehydratase n C40, EC 4.2.1.58
   (3R)-3-Hydroxyacyl-[acyl-carrier protein] → But-2-enoyl-[acyl-carrier protein] + H2O  (cytosol)
   Genes: fabZ or fabA

3. enoyl acyl carrier protein reductase NADPH n C40, EC 1.3.1.10
   But-2-enoyl-[acyl-carrier protein] + H+ + Nicotinamide adenine dinucleotide phosphate - reduced → Butyryl-ACP (n-C4:0ACP) + Nicotinamide adenine dinucleotide phosphate  (cytosol)

4. 3 oxoacyl acyl carrier protein synthase n C60, EC 2.3.1.41
   Butyryl-ACP (n-C4:0ACP) + H+ + Malonyl-[acyl-carrier protein] → 3-Oxohexanoyl-[acyl-carrier protein] + Acyl carrier protein + CO2  (cytosol)
   Genes: fabF or fabB or PP_3303

5. 3 oxoacyl acyl carrier protein reductase n C60, EC 1.1.1.100
   3-Oxohexanoyl-[acyl-carrier protein] + H+ + Nicotinamide adenine dinucleotide phosphate - reduced ⇌ (R)-3-Hydroxyhexanoyl-[acyl-carrier protein] + Nicotinamide adenine dinucleotide phosphate  (cytosol)
   Genes: fabG

6. 3 hydroxyacyl acyl carrier protein dehydratase n C60, EC 4.2.1.58
   (R)-3-Hydroxyhexanoyl-[acyl-carrier protein] → H2O + Trans-Hex-2-enoyl-[acyl-carrier protein]  (cytosol)
   Genes: fabA or fabZ

7. enoyl acyl carrier protein reductase NADPH n C60, EC 1.3.1.10
   H+ + Nicotinamide adenine dinucleotide phosphate - reduced + Trans-Hex-2-enoyl-[acyl-carrier protein] → Hexanoyl-ACP (n-C6:0ACP) + Nicotinamide adenine dinucleotide phosphate  (cytosol)

8. 3 oxoacyl acyl carrier protein synthase n C80, EC 2.3.1.41
   H+ + Hexanoyl-ACP (n-C6:0ACP) + Malonyl-[acyl-carrier protein] → 3-Oxooctanoyl-[acyl-carrier protein] + Acyl carrier protein + CO2  (cytosol)
   Genes: fabF or fabB or PP_3303

9. 3 oxoacyl acyl carrier protein reductase n C80, EC 1.1.1.100
   3-Oxooctanoyl-[acyl-carrier protein] + H+ + Nicotinamide adenine dinucleotide phosphate - reduced ⇌ (R)-3-Hydroxyoctanoyl-[acyl-carrier protein] + Nicotinamide adenine dinucleotide phosphate  (cytosol)
   Genes: fabG

10. 3 hydroxyacyl acyl carrier protein dehydratase n C80, EC 4.2.1.58
   (R)-3-Hydroxyoctanoyl-[acyl-carrier protein] → H2O + Trans-Oct-2-enoyl-[acyl-carrier protein]  (cytosol)
   Genes: fabZ or fabA

11. enoyl acyl carrier protein reductase NADPH n C80, EC 1.3.1.10
   H+ + Nicotinamide adenine dinucleotide phosphate - reduced + Trans-Oct-2-enoyl-[acyl-carrier protein] → Nicotinamide adenine dinucleotide phosphate + Octanoyl-ACP (n-C8:0ACP)  (cytosol)

12. 3 oxoacyl acyl carrier protein synthase n C100, EC 2.3.1.41
   H+ + Malonyl-[acyl-carrier protein] + Octanoyl-ACP (n-C8:0ACP) → 3-Oxodecanoyl-[acyl-carrier protein] + Acyl carrier protein + CO2  (cytosol)
   Genes: fabF or fabB or PP_3303

13. 3 oxoacyl acyl carrier protein reductase n C100, EC 1.1.1.100
   3-Oxodecanoyl-[acyl-carrier protein] + H+ + Nicotinamide adenine dinucleotide phosphate - reduced ⇌ (R)-3-Hydroxydecanoyl-[acyl-carrier protein] + Nicotinamide adenine dinucleotide phosphate  (cytosol)
   Genes: fabG

14. 3 hydroxyacyl acyl carrier protein dehydratase n C100, EC 4.2.1.60
   (R)-3-Hydroxydecanoyl-[acyl-carrier protein] → H2O + Trans-Dec-2-enoyl-[acyl-carrier protein]  (cytosol)
   Genes: fabZ or fabA

15. enoyl acyl carrier protein reductase NADPH n C100, EC 1.3.1.10
   H+ + Nicotinamide adenine dinucleotide phosphate - reduced + Trans-Dec-2-enoyl-[acyl-carrier protein] → Decanoyl-ACP (n-C10:0ACP) + Nicotinamide adenine dinucleotide phosphate  (cytosol)

16. 3 oxoacyl acyl carrier protein synthase n C120, EC 2.3.1.41
   Decanoyl-ACP (n-C10:0ACP) + H+ + Malonyl-[acyl-carrier protein] → 3-Oxododecanoyl-[acyl-carrier protein] + Acyl carrier protein + CO2  (cytosol)
   Genes: fabF or fabB or PP_3303

17. 3 oxoacyl acyl carrier protein reductase n C120, EC 1.1.1.100
   3-Oxododecanoyl-[acyl-carrier protein] + H+ + Nicotinamide adenine dinucleotide phosphate - reduced ⇌ (R)-3-Hydroxydodecanoyl-[acyl-carrier protein] + Nicotinamide adenine dinucleotide phosphate  (cytosol)
   Genes: fabG

18. 3 hydroxyacyl acyl carrier protein dehydratase n C120, EC 4.2.1.61
   (R)-3-Hydroxydodecanoyl-[acyl-carrier protein] → H2O + Trans-Dodec-2-enoyl-[acyl-carrier protein]  (cytosol)
   Genes: fabA or fabZ

19. enoyl acyl carrier protein reductase NADPH n C120, EC 1.3.1.10
   H+ + Nicotinamide adenine dinucleotide phosphate - reduced + Trans-Dodec-2-enoyl-[acyl-carrier protein] → Dodecanoyl-ACP (n-C12:0ACP) + Nicotinamide adenine dinucleotide phosphate  (cytosol)

20. 3 oxoacyl acyl carrier protein synthase n C140, EC 2.3.1.41
   Dodecanoyl-ACP (n-C12:0ACP) + H+ + Malonyl-[acyl-carrier protein] → 3-Oxotetradecanoyl-[acyl-carrier protein] + Acyl carrier protein + CO2  (cytosol)
   Genes: fabF or fabB or PP_3303

21. 3 oxoacyl acyl carrier protein reductase n C140, EC 1.1.1.100
   3-Oxotetradecanoyl-[acyl-carrier protein] + H+ + Nicotinamide adenine dinucleotide phosphate - reduced ⇌ (R)-3-Hydroxytetradecanoyl-[acyl-carrier protein] + Nicotinamide adenine dinucleotide phosphate  (cytosol)
   Genes: fabG

22. 3 hydroxyacyl acyl carrier protein dehydratase n C140, EC 4.2.1.61
   (R)-3-Hydroxytetradecanoyl-[acyl-carrier protein] → H2O + Trans-Tetradec-2-enoyl-[acyl-carrier protein]  (cytosol)
   Genes: fabZ or fabA

23. enoyl acyl carrier protein reductase NADPH n C140, EC 1.3.1.10
   H+ + Nicotinamide adenine dinucleotide phosphate - reduced + Trans-Tetradec-2-enoyl-[acyl-carrier protein] → Myristoyl-ACP (n-C14:0ACP) + Nicotinamide adenine dinucleotide phosphate  (cytosol)

24. 3 oxoacyl acyl carrier protein synthase n C160, EC 2.3.1.41
   H+ + Malonyl-[acyl-carrier protein] + Myristoyl-ACP (n-C14:0ACP) → 3-Oxohexadecanoyl-[acyl-carrier protein] + Acyl carrier protein + CO2  (cytosol)
   Genes: fabF or fabB or PP_3303

25. 3 oxoacyl acyl carrier protein reductase n C160, EC 1.1.1.100
   3-Oxohexadecanoyl-[acyl-carrier protein] + H+ + Nicotinamide adenine dinucleotide phosphate - reduced ⇌ R-3-hydroxypalmitoyl-[acyl-carrier protein] + Nicotinamide adenine dinucleotide phosphate  (cytosol)
   Genes: fabG

26. 3 hydroxyacyl acyl carrier protein dehydratase n C160, EC 4.2.1.61
   R-3-hydroxypalmitoyl-[acyl-carrier protein] → H2O + Trans-Hexadec-2-enoyl-[acyl-carrier protein]  (cytosol)
   Genes: fabZ or fabA

27. enoyl acyl carrier protein reductase NADPH n C160, EC 1.3.1.10
   H+ + Nicotinamide adenine dinucleotide phosphate - reduced + Trans-Hexadec-2-enoyl-[acyl-carrier protein] → Nicotinamide adenine dinucleotide phosphate + Palmitoyl-ACP (n-C16:0ACP)  (cytosol)

28. 3 oxoacyl acyl carrier protein synthase n C180, EC 2.3.1.41
   H+ + Malonyl-[acyl-carrier protein] + Palmitoyl-ACP (n-C16:0ACP) → 3-Oxooctadecanoyl-[acyl-carrier protein] + Acyl carrier protein + CO2  (cytosol)
   Genes: fabB

29. 3 oxoacyl acyl carrier protein reductase n C180, EC 1.1.1.100
   3-Oxooctadecanoyl-[acyl-carrier protein] + H+ + Nicotinamide adenine dinucleotide phosphate - reduced ⇌ (R)-3-Hydroxyoctadecanoyl-[acyl-carrier protein] + Nicotinamide adenine dinucleotide phosphate  (cytosol)
   Genes: fabG

30. 3 hydroxyacyl acyl carrier protein dehydratase n C180, EC 4.2.1.61
   (R)-3-Hydroxyoctadecanoyl-[acyl-carrier protein] → H2O + Trans-octadec-2-enoyl-[acyl-carrier protein]  (cytosol)
   Genes: fabZ or fabA

31. enoyl acyl carrier protein reductase NADPH n C180, EC 1.3.1.10
   H+ + Nicotinamide adenine dinucleotide phosphate - reduced + Trans-octadec-2-enoyl-[acyl-carrier protein] → Nicotinamide adenine dinucleotide phosphate + Octadecanoyl-ACP (n-C18:0ACP)  (cytosol)

32. fatty acyl ACP hydrolase, EC 3.1.2.14
   H2O + Palmitoyl-ACP (n-C16:0ACP) → Acyl carrier protein + H+ + Hexadecanoate (n-C16:0)  (cytosol)
   Genes: PP_0922

33. fatty acyl ACP hydrolase, EC 3.1.2.14
   H2O + Myristoyl-ACP (n-C14:0ACP) → Acyl carrier protein + H+ + Tetradecanoate (n-C14:0)  (cytosol)
   Genes: PP_0922

34. fatty acyl ACP hydrolase, EC 3.1.2.14
   Dodecanoyl-ACP (n-C12:0ACP) + H2O → Acyl carrier protein + Dodecanoate (n-C12:0) + H+  (cytosol)
   Genes: PP_0922

35. fatty acyl ACP hydrolase, EC 3.1.2.14
   Decanoyl-ACP (n-C10:0ACP) + H2O → Acyl carrier protein + Decanoate (n-C10:0) + H+  (cytosol)
   Genes: PP_0922

36. trans 2 decenoyl ACP isomerase
   Trans-Dec-2-enoyl-[acyl-carrier protein] ⇌ Cis-dec-3-enoyl-[acyl-carrier protein] (n-C10:1)  (cytosol)
   Genes: fabA

37. 3 oxoacyl acyl carrier protein synthase n C121, EC 2.3.1.41
   Cis-dec-3-enoyl-[acyl-carrier protein] (n-C10:1) + H+ + Malonyl-[acyl-carrier protein] → 3-oxo-cis-dodec-5-enoyl-[acyl-carrier protein] + Acyl carrier protein + CO2  (cytosol)
   Genes: fabB

38. 3 oxoacyl acyl carrier protein reductase n C121, EC 1.1.1.100
   3-oxo-cis-dodec-5-enoyl-[acyl-carrier protein] + H+ + Nicotinamide adenine dinucleotide phosphate - reduced → (R)-3-hydroxy-cis-dodec-5-enoyl-[acyl-carrier protein] + Nicotinamide adenine dinucleotide phosphate  (cytosol)
   Genes: fabG

39. 3 hydroxyacyl acyl carrier protein dehydratase n C121, EC 4.2.1.61
   (R)-3-hydroxy-cis-dodec-5-enoyl-[acyl-carrier protein] → H2O + Trans-3-cis-5-dodecenoyl-[acyl-carrier protein]  (cytosol)
   Genes: fabA or fabZ

40. enoyl acyl carrier protein reductase NADPH n C121, EC 1.3.1.10
   H+ + Nicotinamide adenine dinucleotide phosphate - reduced + Trans-3-cis-5-dodecenoyl-[acyl-carrier protein] → Cis-dodec-5-enoyl-[acyl-carrier protein] (n-C12:1) + Nicotinamide adenine dinucleotide phosphate  (cytosol)

41. 3 oxoacyl acyl carrier protein synthase n C141, EC 2.3.1.41
   Cis-dodec-5-enoyl-[acyl-carrier protein] (n-C12:1) + H+ + Malonyl-[acyl-carrier protein] → 3-oxo-cis-myristol-7-eoyl-[acyl-carrier protein] + Acyl carrier protein + CO2  (cytosol)
   Genes: fabB

42. 3 oxoacyl acyl carrier protein reductase n C141, EC 1.1.1.100
   3-oxo-cis-myristol-7-eoyl-[acyl-carrier protein] + H+ + Nicotinamide adenine dinucleotide phosphate - reduced → (R)-3-hydroxy-cis-myristol-7-eoyl-[acyl-carrier protein] + Nicotinamide adenine dinucleotide phosphate  (cytosol)
   Genes: fabG

43. 3 hydroxyacyl acyl carrier protein dehydratase n C141, EC 4.2.1.61
   (R)-3-hydroxy-cis-myristol-7-eoyl-[acyl-carrier protein] → H2O + Trans-3-cis-7-myristoleoyl-[acyl-carrier protein]  (cytosol)
   Genes: fabA or fabZ

44. enoyl acyl carrier protein reductase NADPH n C141, EC 1.3.1.10
   H+ + Nicotinamide adenine dinucleotide phosphate - reduced + Trans-3-cis-7-myristoleoyl-[acyl-carrier protein] → Nicotinamide adenine dinucleotide phosphate + Cis-tetradec-7-enoyl-[acyl-carrier protein] (n-C14:1)  (cytosol)

45. 3 oxoacyl acyl carrier protein synthase n C161, EC 2.3.1.41
   H+ + Malonyl-[acyl-carrier protein] + Cis-tetradec-7-enoyl-[acyl-carrier protein] (n-C14:1) → 3-oxo-cis-palm-9-eoyl-[acyl-carrier protein] + Acyl carrier protein + CO2  (cytosol)
   Genes: fabB

46. 3 oxoacyl acyl carrier protein reductase n C161, EC 1.1.1.100
   3-oxo-cis-palm-9-eoyl-[acyl-carrier protein] + H+ + Nicotinamide adenine dinucleotide phosphate - reduced → (R)-3-hydroxy-cis-palm-9-eoyl-[acyl-carrier protein] + Nicotinamide adenine dinucleotide phosphate  (cytosol)
   Genes: fabG

47. 3 hydroxyacyl acyl carrier protein dehydratase n C161, EC 4.2.1.61
   (R)-3-hydroxy-cis-palm-9-eoyl-[acyl-carrier protein] → H2O + Trans-3-cis-9-palmitoleoyl-[acyl-carrier protein]  (cytosol)
   Genes: fabA or fabZ

48. enoyl acyl carrier protein reductase NADPH n C161, EC 1.3.1.10
   H+ + Nicotinamide adenine dinucleotide phosphate - reduced + Trans-3-cis-9-palmitoleoyl-[acyl-carrier protein] → Cis-hexadec-9-enoyl-[acyl-carrier protein] (n-C16:1) + Nicotinamide adenine dinucleotide phosphate  (cytosol)

49. 3 oxoacyl acyl carrier protein synthase n C181, EC 2.3.1.41
   H+ + Cis-hexadec-9-enoyl-[acyl-carrier protein] (n-C16:1) + Malonyl-[acyl-carrier protein] → 3-oxo-cis-vacc-11-enoyl-[acyl-carrier protein] + Acyl carrier protein + CO2  (cytosol)
   Genes: fabB

50. 3 oxoacyl acyl carrier protein reductase n C181, EC 1.1.1.100
   3-oxo-cis-vacc-11-enoyl-[acyl-carrier protein] + H+ + Nicotinamide adenine dinucleotide phosphate - reduced → (R)-3-hydroxy-cis-vacc-11-enoyl-[acyl-carrier protein] + Nicotinamide adenine dinucleotide phosphate  (cytosol)
   Genes: fabG

51. 3 hydroxyacyl acyl carrier protein dehydratase n C181, EC 4.2.1.61
   (R)-3-hydroxy-cis-vacc-11-enoyl-[acyl-carrier protein] → H2O + Trans-3-cis-11-vacceoyl-[acyl-carrier protein]  (cytosol)
   Genes: fabZ or fabA

52. enoyl acyl carrier protein reductase NADPH n C181, EC 1.3.1.10
   H+ + Nicotinamide adenine dinucleotide phosphate - reduced + Trans-3-cis-11-vacceoyl-[acyl-carrier protein] → Nicotinamide adenine dinucleotide phosphate + Cis-octadec-11-enoyl-[acyl-carrier protein] (n-C18:1)  (cytosol)

53. fatty acyl ACP hydrolase, EC 3.1.2.14
   H2O + Cis-hexadec-9-enoyl-[acyl-carrier protein] (n-C16:1) → Acyl carrier protein + H+ + Hexadecenoate (n-C16:1)  (cytosol)
   Genes: PP_0922

54. fatty acyl ACP hydrolase, EC 3.1.2.14
   H2O + Cis-tetradec-7-enoyl-[acyl-carrier protein] (n-C14:1) → Acyl carrier protein + H+ + Tetradecenoate (n-C14:1)  (cytosol)
   Genes: PP_0922

55. Enoyl-[acyl-carrier-protein] reductase (NADH) (n-C12:1), EC 1.3.1.9
   H+ + Nicotinamide adenine dinucleotide - reduced + Trans-3-cis-5-dodecenoyl-[acyl-carrier protein] → Cis-dodec-5-enoyl-[acyl-carrier protein] (n-C12:1) + Nicotinamide adenine dinucleotide  (cytosol)
   Genes: PP_4635

56. fatty acyl ACP hydrolase, EC 3.1.2.14
   H2O + Octanoyl-ACP (n-C8:0ACP) → Acyl carrier protein + H+ + Octanoate (n-C8:0)  (cytosol)
   Genes: PP_0922

57. D alanine D alanine ligase reversible, EC 6.3.2.4
   2 D-Alanine + ATP ⇌ ADP + D-Alanyl-D-alanine + H+ + Phosphate  (cytosol)
   Genes: ddlA or ddlB

58. UDP N acetylmuramoyl L alanyl D glutamyl meso 2 6 diaminopimeloyl D alanyl D alanine synthetase, EC 6.3.2.15
   D-Alanyl-D-alanine + ATP + UDP-N-acetylmuramoyl-L-alanyl-D-gamma-glutamyl-meso-2,6-diaminopimelate → ADP + H+ + Phosphate + UDP-N-acetylmuramoyl-L-alanyl-D-glutamyl-meso-2,6-diaminopimeloyl-D-alanyl-D-alanine  (cytosol)
   Genes: murF

59. phospho N acetylmuramoyl pentapeptide transferase meso 2 6 diaminopimelate, EC 2.7.8.13
   Undecaprenyl phosphate + UDP-N-acetylmuramoyl-L-alanyl-D-glutamyl-meso-2,6-diaminopimeloyl-D-alanyl-D-alanine → Undecaprenyl-diphospho-N-acetylmuramoyl-L-alanyl-D-glutamyl-meso-2,6-diaminopimeloyl-D-alanyl-D-alanine + UMP  (cytosol)
   Genes: mraY

60. UDP N acetylglucosamine N acetylmuramyl pentapeptide pyrophosphoryl undecaprenol N acetylglucosamine transferase, EC 2.4.1.227
   UDP-N-acetyl-D-glucosamine + Undecaprenyl-diphospho-N-acetylmuramoyl-L-alanyl-D-glutamyl-meso-2,6-diaminopimeloyl-D-alanyl-D-alanine → H+ + Undecaprenyl-diphospho-N-acetylmuramoyl-(N-acetylglucosamine)-L-ala-D-glu-meso-2,6-diaminopimeloyl-D-ala-D-ala + UDP  (cytosol)
   Genes: murG

61. Ethanolamine ammonia lyase, EC 4.3.1.7
   Ethanolamine → Acetaldehyde + Ammonium  (cytosol)
   Genes: eutB and eutC

62. fatty acid CoA ligase decanoate transport via vectoral Co A coupling, EC 6.2.1.3
   ATP [cytosol] + Coenzyme A [cytosol] + Decanoate (n-C10:0) [periplasm] + H+ [periplasm] → AMP [cytosol] + Decanoyl-CoA (n-C10:0CoA) [cytosol] + H+ [cytosol] + Diphosphate [cytosol]
   Genes: fadD-I or fadD-II or PP_2213

63. fatty acid CoA thioesterase decanoate, EC 3.1.2.2
   Decanoyl-CoA (n-C10:0CoA) + H2O → Coenzyme A + Decanoate (n-C10:0) + H+  (cytosol)
   Genes: tesB

64. fatty acid CoA ligase dodecanoate transport via vectoral Co A coupling, EC 6.2.1.3
   ATP [cytosol] + Coenzyme A [cytosol] + Dodecanoate (n-C12:0) [periplasm] + H+ [periplasm] → AMP [cytosol] + Dodecanoyl-CoA (n-C12:0CoA) [cytosol] + H+ [cytosol] + Diphosphate [cytosol]
   Genes: fadD-I or fadD-II or PP_2213

65. fatty acid CoA thioesterase dodecanoate, EC 3.1.2.2
   Dodecanoyl-CoA (n-C12:0CoA) + H2O → Coenzyme A + Dodecanoate (n-C12:0) + H+  (cytosol)
   Genes: tesB

66. fatty acid CoA ligase tetradecanoate transport via vectoral Co A coupling, EC 6.2.1.3
   ATP [cytosol] + Coenzyme A [cytosol] + H+ [periplasm] + Tetradecanoate (n-C14:0) [periplasm] → AMP [cytosol] + H+ [cytosol] + Diphosphate [cytosol] + Tetradecanoyl-CoA (n-C14:0CoA) [cytosol]
   Genes: fadD-I or fadD-II or PP_2213

67. fatty acid CoA thioesterase tetradecanoate, EC 3.1.2.2
   H2O + Tetradecanoyl-CoA (n-C14:0CoA) → Coenzyme A + H+ + Tetradecanoate (n-C14:0)  (cytosol)
   Genes: tesB

68. fatty acid CoA ligase tetradecenoate transport via vectoral Co A coupling, EC 6.2.1.3
   ATP [cytosol] + Coenzyme A [cytosol] + H+ [periplasm] + Tetradecenoate (n-C14:1) [periplasm] → AMP [cytosol] + H+ [cytosol] + Diphosphate [cytosol] + Tetradecenoyl-CoA (n-C14:1CoA) [cytosol]
   Genes: fadD-I or fadD-II or PP_2213

69. fatty acid CoA thioesterase tetradecenoate
   H2O + Tetradecenoyl-CoA (n-C14:1CoA) → Coenzyme A + H+ + Tetradecenoate (n-C14:1)  (cytosol)
   Genes: tesB

70. fatty acid CoA ligase hexadecanoate transport via vectoral Co A coupling, EC 6.2.1.3
   ATP [cytosol] + Coenzyme A [cytosol] + H+ [periplasm] + Hexadecanoate (n-C16:0) [periplasm] → AMP [cytosol] + H+ [cytosol] + Palmitoyl-CoA (n-C16:0CoA) [cytosol] + Diphosphate [cytosol]
   Genes: fadD-I or fadD-II or PP_2213

71. fatty acid CoA thioesterase hexadecanoate, EC 3.1.2.2, 3.1.2.22
   H2O + Palmitoyl-CoA (n-C16:0CoA) → Coenzyme A + H+ + Hexadecanoate (n-C16:0)  (cytosol)
   Genes: estP or tesB

72. fatty acid CoA ligase hexadecenoate transport via vectoral Co A coupling, EC 6.2.1.3
   ATP [cytosol] + Coenzyme A [cytosol] + H+ [periplasm] + Hexadecenoate (n-C16:1) [periplasm] → AMP [cytosol] + H+ [cytosol] + Hexadecenoyl-CoA (n-C16:1CoA) [cytosol] + Diphosphate [cytosol]
   Genes: fadD-I or fadD-II or PP_2213

73. fatty acid CoA thioesterase hexadecenoate
   H2O + Hexadecenoyl-CoA (n-C16:1CoA) → Coenzyme A + H+ + Hexadecenoate (n-C16:1)  (cytosol)
   Genes: tesB

74. fatty acid CoA ligase octadecanoate transport via vectoral Co A coupling, EC 6.2.1.3
   ATP [cytosol] + Coenzyme A [cytosol] + H+ [periplasm] + Octadecanoate (n-C18:0) [periplasm] → AMP [cytosol] + H+ [cytosol] + Diphosphate [cytosol] + Stearoyl-CoA (n-C18:0CoA) [cytosol]
   Genes: fadD-I or fadD-II or PP_2213

75. fatty acid CoA thioesterase octadecanoate, EC 3.1.2.2
   H2O + Stearoyl-CoA (n-C18:0CoA) → Coenzyme A + H+ + Octadecanoate (n-C18:0)  (cytosol)
   Genes: tesB

76. fatty acid CoA ligase octadecenoate transport via vectoral Co A coupling, EC 6.2.1.3
   ATP [cytosol] + Coenzyme A [cytosol] + H+ [periplasm] + Octadecenoate (n-C18:1) [periplasm] → AMP [cytosol] + H+ [cytosol] + Octadecenoyl-CoA (n-C18:1CoA) [cytosol] + Diphosphate [cytosol]
   Genes: fadD-I or fadD-II or PP_2213

77. fatty acid CoA thioesterase octadecenoate
   H2O + Octadecenoyl-CoA (n-C18:1CoA) → Coenzyme A + H+ + Octadecenoate (n-C18:1)  (cytosol)
   Genes: tesB

78. fatty acid CoA ligase hexanoate transport via vectoral Co A coupling, EC 6.2.1.3
   ATP [cytosol] + Coenzyme A [cytosol] + H+ [periplasm] + Hexanoate (n-C6:0) [periplasm] → AMP [cytosol] + H+ [cytosol] + Hexanoyl-CoA (n-C6:0CoA) [cytosol] + Diphosphate [cytosol]
   Genes: fadD-I or fadD-II or PP_2213

79. fatty acid CoA thioesterase hexanoate
   H2O + Hexanoyl-CoA (n-C6:0CoA) → Coenzyme A + H+ + Hexanoate (n-C6:0)  (cytosol)
   Genes: tesB

80. fatty acid CoA ligase octanoate transport via vectoral Co A coupling, EC 6.2.1.3
   ATP [cytosol] + Coenzyme A [cytosol] + H+ [periplasm] + Octanoate (n-C8:0) [periplasm] → AMP [cytosol] + H+ [cytosol] + Octanoyl-CoA (n-C8:0CoA) [cytosol] + Diphosphate [cytosol]
   Genes: fadD-I or fadD-II or PP_2213

81. fatty acid CoA thioesterase octanoate
   H2O + Octanoyl-CoA (n-C8:0CoA) → Coenzyme A + H+ + Octanoate (n-C8:0)  (cytosol)
   Genes: tesB

82. glucosamine 1 phosphate N acetyltransferase, EC 2.3.1.157
   Acetyl-CoA + D-Glucosamine 1-phosphate → N-Acetyl-D-glucosamine 1-phosphate + Coenzyme A + H+  (cytosol)
   Genes: glmU

83. UDP N acetylglucosamine diphosphorylase, EC 2.7.7.23
   N-Acetyl-D-glucosamine 1-phosphate + H+ + UTP → Diphosphate + UDP-N-acetyl-D-glucosamine  (cytosol)
   Genes: glmU

84. UDP N acetylglucosamineundecaprenylphosphate N acetylglucosamine 1 phosphate transferase
   UDP-N-acetyl-D-glucosamine + Undecaprenyl phosphate → UMP + Undecaprenyl diphospho N-acetyl-glucosamine  (cytosol)
   Genes: wbpL

85. UDP N acetylglucosamine 2 epimerase, EC 5.1.3.14
   UDP-N-acetyl-D-glucosamine ⇌ UDP-N-acetyl-D-mannosamine  (cytosol)
   Genes: rffE

86. UDP N acetylglucosamine 1 carboxyvinyltransferase, EC 2.5.1.7
   Phosphoenolpyruvate + UDP-N-acetyl-D-glucosamine → Phosphate + UDP-N-acetyl-3-O-(1-carboxyvinyl)-D-glucosamine  (cytosol)
   Genes: murA

87. UDP N acetylenolpyruvoylglucosamine reductase, EC 1.1.1.158
   H+ + Nicotinamide adenine dinucleotide phosphate - reduced + UDP-N-acetyl-3-O-(1-carboxyvinyl)-D-glucosamine → Nicotinamide adenine dinucleotide phosphate + UDP-N-acetylmuramate  (cytosol)
   Genes: murB or glcD

88. UDP N acetylmuramoyl L alanine synthetase, EC 6.3.2.8
   L-Alanine + ATP + UDP-N-acetylmuramate → ADP + H+ + Phosphate + UDP-N-acetylmuramoyl-L-alanine  (cytosol)
   Genes: murC or mpl

89. UDP N acetylmuramoyl L alanyl D glutamate synthetase, EC 6.3.2.9
   ATP + D-Glutamate + UDP-N-acetylmuramoyl-L-alanine → ADP + H+ + Phosphate + UDP-N-acetylmuramoyl-L-alanyl-D-glutamate  (cytosol)
   Genes: murD

90. UDP N acetylmuramoyl L alanyl D glutamyl meso 2 6 diaminopimelate synthetase, EC 6.3.2.13
   Meso-2,6-Diaminoheptanedioate + ATP + UDP-N-acetylmuramoyl-L-alanyl-D-glutamate → ADP + H+ + Phosphate + UDP-N-acetylmuramoyl-L-alanyl-D-gamma-glutamyl-meso-2,6-diaminopimelate  (cytosol)
   Genes: murE

91. glucose 1 phosphate thymidylyltransferase, EC 2.7.7.24
   DTTP + D-Glucose 1-phosphate + H+ → DTDPglucose + Diphosphate  (cytosol)
   Genes: rfbA

92. dTDPglucose 4 6 dehydratase, EC 4.2.1.46
   DTDPglucose → DTDP-4-dehydro-6-deoxy-D-glucose + H2O  (cytosol)
   Genes: rffG

93. dTDP 4 dehydrorhamnose 3 5 epimerase, EC 5.1.3.13
   DTDP-4-dehydro-6-deoxy-D-glucose → DTDP-4-dehydro-6-deoxy-L-mannose  (cytosol)
   Genes: rmlC or rfbC

94. dTDP 4 dehydrorhamnose reductase, EC 1.1.1.133
   DTDP-4-dehydro-6-deoxy-L-mannose + H+ + Nicotinamide adenine dinucleotide phosphate - reduced → DTDP-L-rhamnose + Nicotinamide adenine dinucleotide phosphate  (cytosol)
   Genes: rfbD or PP_0500

95. UTP glucose 1 phosphate uridylyltransferase irreversible, EC 2.7.7.9
   D-Glucose 1-phosphate + H+ + UTP → Diphosphate + UDPglucose  (cytosol)
   Genes: galU

96. glutamine fructose 6 phosphate transaminase, EC 2.6.1.16
   D-Fructose 6-phosphate + L-Glutamine → D-Glucosamine 6-phosphate + L-Glutamate  (cytosol)
   Genes: glmS

97. phosphoglucosamine mutase, EC 5.4.2.10
   D-Glucosamine 1-phosphate ⇌ D-Glucosamine 6-phosphate  (cytosol)
   Genes: glmM or algC

98. glutamate racemase, EC 5.1.1.3
   D-Glutamate ⇌ L-Glutamate  (cytosol)
   Genes: murI

99. mannose 1 phosphate guanylyltransferase GDP, EC 2.7.7.22
   GDP + H+ + D-Mannose 1-phosphate → GDP-D-mannose + Phosphate  (cytosol)
   Genes: algA or PP_1776

100. GDP D mannose dehydratase, EC 4.2.1.47
   GDP-D-mannose → GDP-4-dehydro-6-deoxy-D-mannose + H2O  (cytosol)
   Genes: gmd

101. myo inositol 1 phosphatase, EC 3.1.3.25
   H2O + 1D-myo-Inositol 1-phosphate → Myo-Inositol + Phosphate  (cytosol)
   Genes: suhB

102. undecaprenyl diphosphatase, EC 3.6.1.27
   H2O + Undecaprenyl diphosphate → H+ + Phosphate + Undecaprenyl phosphate  (cytosol)
   Genes: uppP

103. undecaprenol phosphate galactosephosphotransferase
   Undecaprenyl phosphate + UDPgalactose → Undecaprenyl diphosphate galactose + UMP  (cytosol)
   Genes: wbpL

104. undecaprenyl diphosphatase periplasm, EC 3.6.1.27
   H2O + Undecaprenyl diphosphate → H+ + Phosphate + Undecaprenyl phosphate  (periplasm)
   Genes: uppP